Butanoate metabolism in Paracidovorax avenae ATCC 19860
Subsystem of KBase model GCF_000176855.2, a genome-scale metabolic model of Paracidovorax avenae ATCC 19860. It holds 4 reactions and 15 genes.
The model file names no subsystems; reactions are grouped by the subsystem or pathway that their identifiers have in BiGG, VMH, KEGG or MetaCyc, so a group may be only a fragment of its pathway.

- H2O + (R)-3-((R)-3-Hydroxybutanoyloxy)butanoate ⇌ H+ + 2 (R)-3-Hydroxybutanoate in the cytosol. (R)-3-((R)-3-Hydroxybutanoyloxy)-butanoate hydroxybutanoylhydrolase (EC 3.1.1.22), encoded by ACAV_RS11320.
- NAD + BDOH ⇌ NADH + H+ + ACTN in the cytosol. (R,R)-Butane-2,3-diol:NAD+ oxidoreductase (EC 1.1.1.4), encoded by ACAV_RS17060.
- NAD + D-Malate → NADH + CO2 + Pyruvate in the cytosol. (R)-Malate:NAD+ oxidoreductase (decarboxylating) (EC 1.1.1.83), encoded by ACAV_RS15215 and ACAV_RS14645.
- ATP + CoA + Acetoacetate → PPi + AMP + H+ + Acetoacetyl-CoA in the cytosol. Acetoacetate:CoA ligase (AMP-forming) (EC 6.2.1.16), encoded by ACAV_RS00740 or (ACAV_RS07645 and ACAV_RS20170 and ACAV_RS14805 and ACAV_RS03415 and ACAV_RS23315 and ACAV_RS10380 and ACAV_RS00340 and ACAV_RS21085 and ACAV_RS11945 and ACAV_RS22345).

Genes: ACAV_RS11320, ACAV_RS17060, ACAV_RS15215, ACAV_RS14645, ACAV_RS00740, ACAV_RS07645, ACAV_RS20170, ACAV_RS14805, ACAV_RS03415, ACAV_RS23315, ACAV_RS10380, ACAV_RS00340, ACAV_RS21085, ACAV_RS11945, ACAV_RS22345